One subsystem of EMBL GEMs Clostridium sporosphaeroides DSM 1294 VPI 4527, a genome-scale metabolic model of Clostridium sporosphaeroides DSM 1294 VPI 4527: 3 reactions.
The model file names no subsystems; reactions are grouped by the subsystem or pathway that their identifiers have in BiGG, VMH, KEGG or MetaCyc, so a group may be only a fragment of its pathway.

- Alpha-D-Galactose 1-phosphate + H+ + UTP ⇌ Diphosphate + UDPgalactose in the cytosol. Galactose 1 phosphate uridylyltransferase (EC 2.7.7.64), no gene assigned.
- H2O + Tryptophanyl-beta-D-glucuronide → D-Glucuronate + H+ + L-Tryptophan in the cytosol. Beta-glucuronidase (tryptophanyl), no gene assigned.
- L-Tryptophan + UDP-D-glucuronate ⇌ UDP + Tryptophanyl-beta-D-glucuronide in the cytosol. Glucuronosyltransferase (tryptophanyl), no gene assigned.

Subsystem: Galactose metabolism